Degradation of flavonoids - Haloarcula hispanica ATCC 33960
KEGG pathway hhi00946
Organism: Haloarcula hispanica ATCC 33960 (Prokaryotes > Archaea > Methanobacteriota > Haloarcula)
Derived from the reference map by orthology, which does not show that the pathway is active here.
Class: Metabolism > Biosynthesis of other secondary metabolites

Reactions:
- Daidzin => Daidzein. Daidzin + H2O <=> Daidzein + beta-D-Glucose (R13051, EC 3.2.1.21). Catalysed by beta-glucosidase: bglX-1 (HAH_0924), bglX-2 (HAH_1720).
- Genistin => Genistein. Genistin + H2O <=> Genistein + beta-D-Glucose (R13052, EC 3.2.1.21). Catalysed by beta-glucosidase: bglX-1, bglX-2.
- Isoquercitrin => Quercetin. Isoquercitrin + H2O <=> Quercetin + beta-D-Glucose (R13065, EC 3.2.1.21). Catalysed by beta-glucosidase: bglX-1, bglX-2.
- Naringenin 7-O-beta-D-glucoside => Naringenin. Naringenin 7-O-beta-D-glucoside + H2O <=> Naringenin + beta-D-Glucose (R13081, EC 3.2.1.21). Catalysed by beta-glucosidase: bglX-1, bglX-2.
